One subsystem of PlantCoreMetabolism v2.0.0 (corihart/Thesis_code), a genome-scale metabolic model of an organism or community that the file does not name: 3 reactions.

- 5-METHYL-THF + HOMO-CYS -> Tetrahydrofolate + L-Methionine in the cytoplasm. HOMOCYSMETB12-RXN:5-methyltetrahydrofolate--homocysteine S-methyltransferase (EC 2.1.1.13), no gene assigned.
- H2O + L-CYSTATHIONINE -> NH3 + HOMO-CYS + Pyruvate in the plastid. CYSTATHIONINE-BETA-LYASE-RXN:Cystathionine β-lyase (EC 4.4.1.8), no gene assigned.
- 5-METHYL-THF + HOMO-CYS -> L-Methionine + Tetrahydrofolate in the plastid. HOMOCYSMETB12-RXN:5-methyltetrahydrofolate--homocysteine S-methyltransferase (EC 2.1.1.13), no gene assigned.

Subsystem: methioninebiosynthesisI